AGORA2 Streptococcus sanguinis SK330, a genome-scale metabolic model of Streptococcus sanguinis SK330: subsystems with one or two reactions

Carbon fixation pathways in prokaryotes
1. 3-Hydroxypropionyl-CoA hydro-lyase (3HPCOAHL)
   3-hydroxypropanoyl-CoA(4-) ⇌ Water + acryloyl-CoA(4-)  (cytosol)
   Genes: DQM63_RS02170 [WP_002901188.1]

Steroid metabolism
1. Acetyl-CoA:cortisol O-acetyltransferase (ACCOACORAT)
   Acetyl-CoA + cortisol ⇌ Coenzyme A + Hydrocortisone acetate  (cytosol)
   Genes: WP_002911670.1
2. 11-Deoxycorticosterone ketol-isomerase (DOCTNKI)
   11-deoxycorticosterone ⇌ 20-Hydroxy-3-oxopregn-4-en-21-al  (cytosol)
   Genes: HMPREF9386_RS01765 or WP_032909930.1

Biotin metabolism
1. biotin-carboxyl-carrier-protein:carbon-dioxide ligase (ADP-forming) (BTNCLi)
   Holocarboxylase (biotin covalent bound to Lys residue of apoC) + ATP + Bicarbonate → ADP + Carboxybiotin-carboxyl-carrier protein + proton + hydrogenphosphate  (cytosol)
   Genes: (unknown gene and HMPREF9386_RS07625 and HMPREF9386_RS02630 and HMPREF9386_RS02620) or WP_002916793.1

Atrazine degradation
1. biuret amidohydrolase (BUAMDH)
   Biuret + Water ⇌ Allophanate + Ammonium  (cytosol)
   Genes: WP_002899043.1 or HMPREF9386_RS01955 or WP_002903844.1 or HMPREF9386_RS05110
2. Biuret amidohydrolase (BURTADH)
   Biuret + Water + proton ⇌ Carbon dioxide + Ammonium + Urea  (cytosol)
   Genes: WP_002899043.1 or HMPREF9386_RS01955 or WP_002903844.1 or HMPREF9386_RS05110

C5-branched dibasic acid metabolism
1. (3S)-citryl-CoA oxaloacetate-lyase (acetyl-CoA-forming) (CCOAOAAL)
   (3S)-Citryl-CoA ⇌ Acetyl-CoA + proton + Oxaloacetate  (cytosol)
   Genes: WP_002914533.1 or HMPREF9386_RS04890
2. methyloxaloacetate carboxy-lyase (2-oxobutanoate-forming) (MOACL)
   2-Oxobutanoate + Carbon dioxide ⇌ proton + Methyloxaloacetate  (cytosol)
   Genes: HMPREF9386_RS04550 or WP_002916045.1

Toluene degradation
1. 4-Carboxymethyl-4-methylbut-2-en-1,4-olide methylmutase (CMMBMM)
   4-Methylmuconolactone ⇌ 3-Methylmuconolactone  (cytosol)
   Genes: WP_002916795.1

Nicotine degradation
1. 2,6-dihydroxypseudooxynicotine hydrolase (DHPONHL)
   2,6-Dihydroxypseudooxynicotine + Water ⇌ 2,6-Dihydroxypyridine + 4-Methylaminobutyrate + proton  (cytosol)
   Genes: HMPREF9386_RS05175

Heparan sulfate degradation
1. B-galactosidase (Lactulose) (GALASE_LACTL)
   Water + Lactulose → D-Fructose + D-Galactose  (cytosol)
   Genes: 888813.3.1491_15.peg

Bile acid metabolism
1. Glycodeoxycholate hydrolysis by bile salt hydrolase (EC 3.5.1.24) (GDCABSHe)
   Glycodeoxycholic Acid + Water → deoxycholic acid + Glycine + proton  (extracellular space)
   Genes: HMPREF9386_RS07015 or WP_002915298.1 or HMPREF9386_RS06515 or WP_002914788.1
2. Taurodeoxycholate hydrolysis by bile salt hydrolase (EC 3.5.1.24) (TDCABSHe)
   Water + Taurodeoxycholic acid → deoxycholic acid + Taurine  (extracellular space)
   Genes: WP_002914788.1 or HMPREF9386_RS06515 or WP_002915298.1 or HMPREF9386_RS07015

tRNA Charging
1. glutamyl-tRNA reductase (GLUTRR), EC 1.2.1.70
   L-Glutamyl-tRNA(Glu) + proton + Nicotinamide adenine dinucleotide phosphate - reduced → L-Glutamate 1-semialdehyde + Nicotinamide adenine dinucleotide phosphate + tRNA (Glu)  (cytosol)
   Genes: HMPREF9386_RS05240 or WP_002915874.1
2. Glutamyl-tRNA synthetase (GLUTRS), EC 6.1.1.17
   ATP + L-glutamate + tRNA (Glu) → AMP + L-Glutamyl-tRNA(Glu) + Diphosphate  (cytosol)
   Genes: WP_004189542.1 or HMPREF9386_RS01530

Geraniol degradation
1. geranial:NAD+ oxidoreductase (GRNLOR)
   Water + Nicotinamide adenine dinucleotide + trans-Citral ⇌ Geranic acid + 2 proton + Nicotinamide adenine dinucleotide - reduced  (cytosol)
   Genes: WP_002915184.1 or HMPREF9386_RS08545
2. 3-hydroxy-3-(4-methylpent-3-en-1-yl)glutaryl-CoA acetate-lyase (HMPGCOAAL)
   3-Hydroxy-3-(4-methylpent-3-en-1-yl)glutaryl-CoA ⇌ 7-Methyl-3-oxo-6-octenoyl-CoA + Acetate  (cytosol)
   Genes: HMPREF9386_RS00825 or WP_002911380.1

Xylene degradation
1. 2-Hydroxy-6-oxo-7-methylocta-2,4-dienoate acylhydrolase (HMODAH)
   2-Hydroxy-6-oxo-7-methylocta-2,4-dienoate + Water ⇌ proton + Isobutyrate, 2-Methylpropanoate + 2-Oxopent-4-enoate  (cytosol)
   Genes: HMPREF9386_RS05175
2. 2-hydroxymuconic semi-aldehyde (m-xylene) (HMSALD)
   Acetate + proton + 2-Oxopent-4-enoate ⇌ 2-Hydroxy-6-oxo-hept-2,4-dienoate + Water  (cytosol)
   Genes: HMPREF9386_RS05175

Glycosphingolipid metabolism
1. Beta-Galactosidase (HMR_0819), EC 3.2.1.23
   gibberellin A1(1-) + Water → GA2 + D-Galactose  (cytosol)
   Genes: HMPREF9386_RS00730 or HMPREF9386_RS04305 or WP_032909962.1 or WP_002916112.1

Arachidonic acid metabolism
1. Glutathione Peroxidase (HMR_0960), EC 1.11.1.9
   5(S)-HPETE(1-) + 2 Reduced glutathione → 5(S)-HETE + Oxidized glutathione + Water  (cytosol)
   Genes: WP_002914789.1

Biosynthesis of siderophore group nonribosomal peptides
1. isochorismatase (ICHORT), EC 3.3.2.1
   Water + Isochorismate → 2,3-Dihydro-2,3-dihydroxybenzoate + Pyruvate  (cytosol)
   Genes: WP_002916630.1 or WP_002915796.1

Histone phosphorylation
1. [Protein]-L-serine epimerase (LSERE)
   Protein serine ⇌ [Protein]-D-serine  (cytosol)
   Genes: HMPREF9386_RS11265 or WP_002914546.1
2. ATP:protein-L-histidine N(pi)-phosphotransferase (PHPT)
   ATP + Protein histidine → ADP + proton + Protein N-pros-phosphohistidine  (cytosol)
   Genes: WP_032909761.1 or WP_004189656.1 or HMPREF9386_RS00270

Limonene and pinene degradation
1. cis-2-Methyl-5-isopropylhexa-2,5-dienal dehydrogenase (MIPHDDH)
   cis-2-Methyl-5-isopropylhexa-2,5-dienal + Water + Nicotinamide adenine dinucleotide ⇌ cis-2-Methyl-5-isopropylhexa-2,5-dienoic acid + 2 proton + Nicotinamide adenine dinucleotide - reduced  (cytosol)
   Genes: HMPREF9386_RS08545 or WP_002915184.1
2. trans-2-Methyl-5-isopropylhexa-2,5-dienal dehydrogenase (TMIPHDH)
   Water + Nicotinamide adenine dinucleotide + trans-2-Methyl-5-isopropylhexa-2,5-dienal ⇌ 2 proton + Nicotinamide adenine dinucleotide - reduced + trans-2-Methyl-5-isopropylhexa-2,5-dienoic acid  (cytosol)
   Genes: HMPREF9386_RS08545 or WP_002915184.1

Primary amine metabolism
1. N-Methyl-2-oxoglutaramate methylamidohydrolase (MOGMAH)
   Water + N-Methyl-2-oxoglutaramate ⇌ 2-Oxoglutarate + methylammonium  (cytosol)
   Genes: WP_002916799.1 or WP_032909965.1

Oxalate metabolism
1. Oxalate:CoA ligase (AMP-forming) (OXACOAL), EC 6.2.1.8
   ATP + Coenzyme A + proton + oxalate(2-) ⇌ AMP + oxalyl-CoA + Diphosphate  (cytosol)
   Genes: HMPREF9386_RS05140

Cyanoamino acid metabolism
1. (Z)-phenylacetaldehyde-oxime hydro-lyase (PACALDOHL)
   (Z)-Phenylacetaldehyde oxime ⇌ Benzyl cyanide + Water  (cytosol)
   Genes: HMPREF9386_RS05550 or WP_023915816.1

Oxidative phosphorylation
1. Inorganic Diphosphatase (PPA), EC 3.6.1.1
   Water + Diphosphate → proton + 2 hydrogenphosphate  (cytosol)
   Genes: WP_002914586.1 or HMPREF9386_RS11055

Lipoate metabolism
1. RE1944 (RE1944C), EC 2.3.1.65
   ATP + Lipoate ⇌ lipoyl-AMP(1-) + Diphosphate  (cytosol)
   Genes: HMPREF9386_RS08450

Isoquinoline alkaloid biosynthesis
1. (R)-reticuline:NADP+ oxidoreductase (RTCLNOR)
   1,2-Dehydroreticulinium + Nicotinamide adenine dinucleotide phosphate - reduced ⇌ Nicotinamide adenine dinucleotide phosphate + (R)-Reticuline  (cytosol)
   Genes: WP_002915845.1

Carbon fixation in photosynthetic organisms
1. Sedoheptulose 1,7-bisphosphate 1-phosphohydrolase (S17BPH)
   Water + Sedoheptulose 1,7-bisphosphate → hydrogenphosphate + Sedoheptulose 7-phosphate  (cytosol)
   Genes: HMPREF9386_RS09655

Selenoamino acid metabolism
1. Se-Adenosylselenohomocysteine Hydrolase (SEAHCYSHYD), EC 3.3.1.1
   Water + Se-Adenosylselenohomocysteine → Adenosine + Selenohomocysteine  (cytosol)
   Genes: WP_002915796.1 or WP_002916630.1

ROS detoxification
1. Superoxide Dismutase (SPODM), EC 1.15.1.1
   2 proton + 2 superoxide → Hydrogen peroxide + O2  (cytosol)
   Genes: HMPREF9386_RS06310
2. hydrogen peroxide reductase (thioredoxin) (THIORDXi), EC 1.11.1.7
   Hydrogen peroxide + Reduced thioredoxin → 2 Water + Oxidized thioredoxin  (cytosol)
   Genes: WP_002915272.1 or HMPREF9386_RS02015 or WP_002915277.1 or HMPREF9386_RS04660

Taurine and hypotaurine metabolism
1. Hypotaurine:NAD+ Oxidoreductase (r0381)
   Water + Hypotaurine + Nicotinamide adenine dinucleotide ⇌ proton + Nicotinamide adenine dinucleotide - reduced + Taurine  (cytosol)
   Genes: WP_032909693.1
2. L-arginine:taurine amidinotransferase (TAUAT)
   L-arginine + Taurine ⇌ Ornithine + Taurocyamine  (cytosol)
   Genes: HMPREF9386_RS01985 or WP_032908308.1 or HMPREF9386_RS04370

Others
1. triphosphoribosyl-dephospho-CoA synthase (TPRDPCOAS)
   ATP + Dephospho-CoA + proton ⇌ Adenine + 2-(5-triphosphoribosyl)-3-dephospho-CoA  (cytosol)
   Genes: WP_032905340.1 or HMPREF9386_RS10980 or HMPREF9386_RS09250
2. Peptide-methionine thioredoxin-disulfide S-oxidoreductase (TRDOXOX)
   Water + Peptide-L-methionine + Oxidized thioredoxin ⇌ Peptide-L-methionine (R)-S-oxide + Reduced thioredoxin  (cytosol)
   Genes: HMPREF9386_RS04720 or WP_002915276.1 or WP_002916014.1 or HMPREF9386_RS08200

CoA catabolism
1. ATP:Pantothenate 4-Phosphotransferase (r0679), EC 2.7.1.33
   N-[(R)-pantothenoyl]-L-cysteinate + ATP ⇌ N-((R)-4-Phosphopantothenoyl)-L-cysteine + ADP + proton  (cytosol)
   Genes: HMPREF9386_RS07785

Bile acid synthesis
1. Alcohol Dehydrogenase Bile Acid Biosynthesis (r0739)
   Nicotinamide adenine dinucleotide + 5beta-cholestane-3alpha,7alpha,26-triol ⇌ proton + Nicotinamide adenine dinucleotide - reduced + 3alpha,7alpha-dihydroxy-5beta-cholestan-26-al  (cytosol)
   Genes: HMPREF9386_RS00805 or WP_002896393.1 or HMPREF9386_RS02700 or HMPREF9386_RS07295 or HMPREF9386_RS05395